Squalene and cholesterol synthesis in Streptococcus pneumoniae GA47388
Subsystem of AGORA2 Streptococcus pneumoniae GA47388, a genome-scale metabolic model of Streptococcus pneumoniae GA47388, version 2.01. It holds 5 reactions and 5 genes.

reaction | equation | compartment | EC | gene rule | PMID
HMGCOAS: Hydroxymethylglutaryl CoA synthase | CoA + H+ + Hydroxymethylglutaryl-CoA ⇌ Acetoacetyl-CoA + Acetyl-CoA + H2O | cytosol | 2.3.3.10 | SPAR96_RS11420 | -
MEVK1c: Mevalonate Kinase (ATP) Cytosol | ATP + (R)-mevalonate → (R)-5-phosphonatomevalonate(3-) + ADP + H+ | cytosol | - | SPAR96_RS05130 | -
PMEVKc: Phosphomevalonate Kinase, Cytosol | (R)-5-phosphonatomevalonate(3-) + ATP → (R)-5-Diphosphomevalonate + ADP | cytosol | - | SPAR96_RS05140 | -
DPMVDc: Diphosphomevalonate Decarboxylase, Cytosol | (R)-5-Diphosphomevalonate + ATP → ADP + CO2 + Isopentenyl diphosphate + phosphate | cytosol | - | SPAR96_RS05135 | -
IPDDI: Isopentenyl-Diphosphate D-Isomerase | Isopentenyl diphosphate ⇌ Dimethylallyl diphosphate | cytosol | 5.3.3.2 | SPAR96_RS05145 | -

Genes: SPAR96_RS05135, SPAR96_RS11420, SPAR96_RS05145, SPAR96_RS05130, SPAR96_RS05140